One subsystem of blankName (saracardoso/Metabolic_Models), a genome-scale metabolic model of Homo sapiens: 17 reactions and 14 genes.

1. MAR03240, EC 1.3.8.7, 1.3.8.8, 1.3.8.9, 1.3.99.-
   (13Z)-eicosenoyl-CoA + FAD -> FADH2 + trans,cis-2,13-eicosadienoyl-CoA  (mitochondria)
   Genes: ACADVL or ACADL or ACADM or ACAD9

2. MAR03241, EC 4.2.1.17
   H2O + trans,cis-2,13-eicosadienoyl-CoA -> 3(S)-hydroxy-13-cis-eicosenoyl-CoA  (mitochondria)
   Genes: HADHA and EHHADH and ECHS1

3. MAR03242, EC 1.1.1.35, 1.1.1.211
   3(S)-hydroxy-13-cis-eicosenoyl-CoA + NAD+ -> 3-oxo-13-cis-eicosenoyl-CoA + H+ + NADH  (mitochondria)
   Genes: HSD17B10 and HADHA and HADH

4. MAR03243, EC 2.3.1.16, 1.1.1.211
   3-oxo-13-cis-eicosenoyl-CoA + CoA -> acetyl-CoA + cis-vaccenoyl-CoA  (mitochondria)
   Genes: HADHA and HADHB and ACAA2

5. MAR03244, EC 1.3.8.7, 1.3.8.8, 1.3.8.9, 1.3.99.-
   cis-vaccenoyl-CoA + FAD -> FADH2 + trans,cis-octadeca-2,11-dienoyl-CoA  (mitochondria)
   Genes: ACADVL or ACADL or ACADM or ACAD9

6. MAR03245, EC 4.2.1.17
   H2O + trans,cis-octadeca-2,11-dienoyl-CoA -> (S)-3-hydroxy-11-cis-octadecenoyl-CoA  (mitochondria)
   Genes: HADHA and EHHADH and ECHS1

7. MAR03246, EC 1.1.1.35, 1.1.1.211
   (S)-3-hydroxy-11-cis-octadecenoyl-CoA + NAD+ -> 3-oxo-11-cis-octadecenoyl-CoA + H+ + NADH  (mitochondria)
   Genes: HSD17B10 and HADHA and HADH

8. MAR03247, EC 2.3.1.16, 1.1.1.211
   3-oxo-11-cis-octadecenoyl-CoA + CoA -> acetyl-CoA + palmitoleoyl-CoA  (mitochondria)
   Genes: HADHA and HADHB and ACAA2

9. MAR03250, EC 1.3.8.7, 1.3.8.8, 1.3.8.9, 1.3.99.-
   FAD + palmitoleoyl-CoA -> FADH2 + trans,cis-hexadeca-2,9-dienoyl-CoA  (mitochondria)
   Genes: ACADVL or ACADL or ACADM or ACAD9
   Evidence: PMID 1047780, 8973539, 11135616

10. MAR03252, EC 4.2.1.17
   H2O + trans,cis-hexadeca-2,9-dienoyl-CoA -> (S)-3-hydroxypalmitoleoyl-CoA  (mitochondria)
   Genes: HADHA and EHHADH and ECHS1
   Evidence: PMID 9920399, 10407780, 9568246, 7923814

11. MAR03254, EC 1.1.1.35, 1.1.1.211
   (S)-3-hydroxypalmitoleoyl-CoA + NAD+ -> 3-oxopalmitoleoyl-CoA + H+ + NADH  (mitochondria)
   Genes: HSD17B10 and HADHA and HADH
   Evidence: PMID 7923814, 8319713, 11427448, 9920399

12. MAR03256, EC 2.3.1.16, 1.1.1.211
   3-oxopalmitoleoyl-CoA + CoA -> (7Z)-tetradecenoyl-CoA + acetyl-CoA  (mitochondria)
   Genes: HADHA and HADHB and ACAA2
   Evidence: PMID 7923814, 9920399, 9568246

13. MAR03258, EC 1.3.8.7, 1.3.8.8, 1.3.8.9, 1.3.99.-
   (7Z)-tetradecenoyl-CoA + FAD -> FADH2 + trans,cis-myristo-2,7-dienoyl-CoA  (mitochondria)
   Genes: ACADVL or ACADL or ACADM or ACAD9
   Evidence: PMID 1047780, 8973539, 11135616

14. MAR03260, EC 4.2.1.17
   H2O + trans,cis-myristo-2,7-dienoyl-CoA -> cis-(3S)-hydroxytetradec-7-enoyl-CoA  (mitochondria)
   Genes: HADHA and EHHADH and ECHS1
   Evidence: PMID 9568246, 7923814, 9920399, 10407780

15. MAR03262, EC 1.1.1.35, 1.1.1.211
   cis-(3S)-hydroxytetradec-7-enoyl-CoA + NAD+ -> 3-oxomyrist-7-enoyl-CoA + H+ + NADH  (mitochondria)
   Genes: HSD17B10 and HADHA and HADH
   Evidence: PMID 8319713, 11427448, 9920399, 7923814

16. MAR03264, EC 2.3.1.16, 1.1.1.211
   3-oxomyrist-7-enoyl-CoA + CoA -> (5Z)-dodecenoyl-CoA + acetyl-CoA  (mitochondria)
   Genes: HADHA and HADHB and ACAA2
   Evidence: PMID 9920399, 9568246, 7923814

17. MAR03272, EC 5.3.3.8, 5.3.3.-
   (2E)-dodecenoyl-CoA <-> (5Z)-dodecenoyl-CoA  (mitochondria)
   Genes: ECH1 or ECI1 or ECI2
   Evidence: PMID 8486162
   KEGG R04100; MetaNetX MNXR108657, MNXR97183

Genes: ACADVL, ACADL, ACADM, ACAD9, HADHA, EHHADH, ECHS1, HSD17B10, HADH, HADHB, ACAA2, ECH1, ECI1, ECI2

Subsystem: Beta oxidation of unsaturated fatty acids (n-7) (mitochondrial)